Taurine and hypotaurine metabolism - Clostridium beijerinckii ATCC 35702
KEGG pathway cbz00430
Organism: Clostridium beijerinckii ATCC 35702 (Prokaryotes > Bacteria > Clostridia > Clostridium)
Derived from the reference map by orthology, which does not show that the pathway is active here.
Class: Metabolism > Metabolism of other amino acids

## Phosphate acetyltransferase-acetate kinase pathway, acetyl-CoA => acetate (module M00579, complete in this genome)
1) Acetyl-CoA <=> Acetyl phosphate. Acetyl-CoA + Orthophosphate <=> CoA + Acetyl phosphate (R00230, EC 2.3.1.8). Catalysed by phosphate acetyltransferase: eutD (Cbs_1164); putative phosphotransacetylase: Cbs_4047.
2) Acetyl phosphate <=> Acetate. ATP + Acetate <=> ADP + Acetyl phosphate (R00315, EC 2.7.2.1). Catalysed by acetate kinase: Cbs_1165.

## Modules complete in this genome
Phosphate acetyltransferase-acetate kinase pathway, acetyl-CoA => acetate (M00579)
